bin91.mdl (vicru93/Community-scale-metabolic-modelling-in-AD): Terpenoid backbone biosynthesis
Organism: an organism or community that the file does not name
8 reactions and 12 genes.
The model file names no subsystems; reactions are grouped by the subsystem or pathway that their identifiers have in BiGG, VMH, KEGG or MetaCyc, so a group may be only a fragment of its pathway.

1. (R)-Mevalonate:NADP+ oxidoreductase (CoA acylating) (rxn01501_c0), EC 1.1.1.34
   2 NADPH + 2 H+ + HMG-CoA => 2 NADP + CoA + Mevalonic acid  (cytosol)
   Genes: bin91.fa_assembly.RAST.CDS.1750 and bin91.fa_assembly.RAST.CDS.1750_mRNA

2. ATP:(R)-mevalonate 5-phosphotransferase (rxn01607_c0), EC 2.7.1.36
   ATP + Mevalonic acid => ADP + H+ + 5-phosphomevalonate  (cytosol)
   Genes: bin91.fa_assembly.RAST.CDS.813 and bin91.fa_assembly.RAST.CDS.814_mRNA and bin91.fa_assembly.RAST.CDS.813_mRNA and bin91.fa_assembly.RAST.CDS.814

3. ATP:(R)-5-phosphomevalonate phosphotransferase (rxn02322_c0), EC 2.7.4.2
   ATP + H+ + 5-phosphomevalonate => ADP + 5-diphosphomevalonate  (cytosol)

4. ATP:(R)-5-diphosphomevalonate carboxy-lyase (adding ATP; isopentenyl-diphosphate-forming) (rxn00829_c0), EC 4.1.1.33
   ATP + 5-diphosphomevalonate => ADP + Phosphate + CO2 + Isopentenyldiphosphate  (cytosol)
   Genes: bin91.fa_assembly.RAST.CDS.812 and bin91.fa_assembly.RAST.CDS.812_mRNA

5. trans,trans-Farnesyl-diphosphate:isopentenyl-diphosphate farnesyltranstransferase (rxn01486_c0), EC 2.5.1.29
   Isopentenyldiphosphate + Farnesyldiphosphate => PPi + H+ + Geranylgeranyl diphosphate  (cytosol)
   Genes: bin91.fa_assembly.RAST.CDS.1666 and bin91.fa_assembly.RAST.CDS.1666_mRNA

6. Isopentenyl-diphosphate delta3-delta2-isomerase (rxn00830_c0), EC 5.3.3.2
   Isopentenyldiphosphate <=> DMAPP  (cytosol)
   Genes: bin91.fa_assembly.RAST.CDS.1751 and bin91.fa_assembly.RAST.CDS.1751_mRNA

7. Dimethylallyl-diphosphate:isopentenyl-diphosphate (rxn01213_c0), EC 2.5.1.1
   Isopentenyldiphosphate + DMAPP => Geranyldiphosphate + PPi + H+  (cytosol)

8. Geranyl-diphosphate:isopentenyl-diphosphate geranyltrans-transferase (rxn01466_c0), EC 2.5.1.10
   Isopentenyldiphosphate + Geranyldiphosphate => PPi + H+ + Farnesyldiphosphate  (cytosol)

Genes: bin91.fa_assembly.RAST.CDS.1666, bin91.fa_assembly.RAST.CDS.1666_mRNA, bin91.fa_assembly.RAST.CDS.1751, bin91.fa_assembly.RAST.CDS.1751_mRNA, bin91.fa_assembly.RAST.CDS.1750, bin91.fa_assembly.RAST.CDS.1750_mRNA, bin91.fa_assembly.RAST.CDS.812, bin91.fa_assembly.RAST.CDS.812_mRNA, bin91.fa_assembly.RAST.CDS.813, bin91.fa_assembly.RAST.CDS.814_mRNA, bin91.fa_assembly.RAST.CDS.813_mRNA, bin91.fa_assembly.RAST.CDS.814